Glycine, serine and threonine metabolism in Lactobacillus crispatus
Subsystem of Lactobacillus crispatus strain UMNLC7 (Tjmoutinho/Lactobacillus), a genome-scale metabolic model of Lactobacillus crispatus. It holds 16 reactions and 14 genes.
The model file names no subsystems; reactions are grouped by the subsystem or pathway that their identifiers have in BiGG, VMH, KEGG or MetaCyc, so a group may be only a fragment of its pathway.

1. ATP:L-aspartate 4-phosphotransferase, EC 2.7.2.4
   ATP + L-Aspartate <-> ADP + 4-Phospho-L-aspartate  (cytosol)
   Genes: 47770__SBML_DOTJSBML_DOT__peg_._1633 or 47770__SBML_DOTJSBML_DOT__peg_._1949

2. L-Aspartate-4-semialdehyde:NADP+ oxidoreductase (phosphorylating), EC 1.2.1.11
   NADPH + H+ + 4-Phospho-L-aspartate -> NADP + Phosphate + L-Aspartate4-semialdehyde  (cytosol)
   Genes: 47770__SBML_DOTJSBML_DOT__peg_._1640 or 47770__SBML_DOTJSBML_DOT__peg_._1640

3. L-Homoserine:NAD+ oxidoreductase, EC 1.1.1.3
   NAD + L-Homoserine <-> NADH + H+ + L-Aspartate4-semialdehyde  (cytosol)
   Genes: 47770__SBML_DOTJSBML_DOT__peg_._1951 or 47770__SBML_DOTJSBML_DOT__peg_._1951

4. L-Homoserine:NADP+ oxidoreductase, EC 1.1.1.3
   NADP + L-Homoserine <-> NADPH + H+ + L-Aspartate4-semialdehyde  (cytosol)
   Genes: 47770__SBML_DOTJSBML_DOT__peg_._1951 or 47770__SBML_DOTJSBML_DOT__peg_._1951

5. ATP:(R)-glycerate 3-phosphotransferase, EC 2.7.1.31
   ATP + Glycerate <-> ADP + H+ + 3-Phosphoglycerate  (cytosol)
   Genes: 47770__SBML_DOTJSBML_DOT__peg_._45 or 47770__SBML_DOTJSBML_DOT__peg_._2029

6. 5,10-Methylenetetrahydrofolate:glycine hydroxymethyltransferase, EC 2.1.2.1
   H2O + Glycine + 5-10-Methylenetetrahydrofolate <-> L-Serine + Tetrahydrofolate  (cytosol)
   Genes: 47770__SBML_DOTJSBML_DOT__peg_._671

7. L-serine ammonia-lyase, EC 4.2.1.13, 4.3.1.17, 4.3.1.19
   L-Serine -> NH3 + Pyruvate  (cytosol)
   Genes: 47770__SBML_DOTJSBML_DOT__peg_._346 and 47770__SBML_DOTJSBML_DOT__peg_._347

8. D-Glycerate:NADP+ 2-oxidoreductase, EC 1.1.1.79, 1.1.1.81
   NADP + Glycerate <-> NADPH + H+ + Hydroxypyruvate  (cytosol)
   Genes: 47770__SBML_DOTJSBML_DOT__peg_._1256 or 47770__SBML_DOTJSBML_DOT__peg_._1256

9. D-Glycerate:NAD+ 2-oxidoreductase, EC 1.1.1.26, 1.1.1.29, 1.1.1.81
   NAD + Glycerate <-> NADH + H+ + Hydroxypyruvate  (cytosol)
   Genes: 47770__SBML_DOTJSBML_DOT__peg_._1256 or 47770__SBML_DOTJSBML_DOT__peg_._1256 or 47770__SBML_DOTJSBML_DOT__peg_._1256

10. ATP:L-homoserine O-phosphotransferase, EC 2.7.1.39
   ATP + L-Homoserine <-> ADP + H+ + O-Phospho-L-homoserine  (cytosol)
   Genes: 47770__SBML_DOTJSBML_DOT__peg_._1952

11. O-phospho-L-homoserine phosphate-lyase (adding water;L-threonine-forming), EC 4.2.3.1, 4.2.99.2
   H2O + O-Phospho-L-homoserine -> Phosphate + L-Threonine  (cytosol)
   Genes: 47770__SBML_DOTJSBML_DOT__peg_._1950

12. L-Arginine:glycine amidinotransferase, EC 2.1.4.1
   Glycine + L-Arginine <-> Ornithine + Glycocyamine  (cytosol)
   Genes: 47770__SBML_DOTJSBML_DOT__peg_._1748

13. rxn12191, EC 1.1.1.-, 1.1.1.1
   NADP + Choline <-> NADPH + H+ + Betaine aldehyde  (cytosol)
   Genes: 47770__SBML_DOTJSBML_DOT__peg_._1940

14. choline dehydrogenase, EC 1.1.1.1
   NAD + Choline <-> NADH + H+ + Betaine aldehyde  (cytosol)
   Genes: 47770__SBML_DOTJSBML_DOT__peg_._1940

15. (R)-1-Aminopropan-2-ol:NAD+ oxidoreductase, EC 1.1.1.75
   NAD + 1-Aminopropan-2-ol -> NADH + H+ + Aminoacetone  (cytosol)

16. Aminoacetone:oxygen oxidoreductase(deaminating)(flavin-containing), EC 1.4.3.21, 1.4.3.4
   H2O + O2 + Aminoacetone -> NH3 + H2O2 + 2-Oxopropanal  (cytosol)

Genes: 47770__SBML_DOTJSBML_DOT__peg_._346, 47770__SBML_DOTJSBML_DOT__peg_._347, 47770__SBML_DOTJSBML_DOT__peg_._1633, 47770__SBML_DOTJSBML_DOT__peg_._1949, 47770__SBML_DOTJSBML_DOT__peg_._45, 47770__SBML_DOTJSBML_DOT__peg_._2029, 47770__SBML_DOTJSBML_DOT__peg_._671, 47770__SBML_DOTJSBML_DOT__peg_._1951, 47770__SBML_DOTJSBML_DOT__peg_._1640, 47770__SBML_DOTJSBML_DOT__peg_._1256, 47770__SBML_DOTJSBML_DOT__peg_._1952, 47770__SBML_DOTJSBML_DOT__peg_._1748, 47770__SBML_DOTJSBML_DOT__peg_._1940, 47770__SBML_DOTJSBML_DOT__peg_._1950